One subsystem of Trypanosoma cruzi Dm28c_GCA_003177105.1.seed (wupeng1998/PEAR), a genome-scale metabolic model of Trypanosoma cruzi Dm28c: 16 reactions and 47 genes.
The model file names no subsystems; reactions are grouped by the subsystem or pathway that their identifiers have in BiGG, VMH, KEGG or MetaCyc, so a group may be only a fragment of its pathway.

1. ATP:oxaloacetate carboxy-lyase (transphosphorylating;phosphoenolpyruvate-forming), EC 4.1.1.49
   ATP + Oxaloacetate => ADP + CO2 + Phosphoenolpyruvate  (cytosol)
   Genes: PWU99480.1 or PWU99467.1 or PWU99477.1 or PWU99475.1 or PWU99473.1 or PWU99471.1 or PWU99469.1

2. 2-phospho-D-glycerate hydro-lyase (phosphoenolpyruvate-forming), EC 4.2.1.11
   2-Phospho-D-glycerate <=> H2O + Phosphoenolpyruvate  (cytosol)
   Genes: PWU90894.1

3. ATP:pyruvate 2-O-phosphotransferase, EC 2.7.1.40
   ATP + Pyruvate => ADP + Phosphoenolpyruvate + H+  (cytosol)
   Genes: PWU84447.1 or PWV01505.1

4. D-Glyceraldehyde-3-phosphate:NAD+ oxidoreductase(phosphorylating), EC 1.2.1.12, 1.2.1.59
   NAD + Phosphate + Glyceraldehyde3-phosphate <=> NADH + H+ + 1,3-Bisphospho-D-glycerate  (cytosol)
   Genes: PWU85630.1 or PWU88023.1 or PWU94385.1 or PWU90431.1 or PWU89719.1 or PWU96699.1 or PWU99892.1 or PWU96700.1 or PWU99867.1

5. ATP:3-phospho-D-glycerate 1-phosphotransferase, EC 2.7.2.3
   ATP + 3-Phosphoglycerate <=> ADP + 1,3-Bisphospho-D-glycerate  (cytosol)
   Genes: PWU95354.1 or PWU95353.1 or PWU96747.1

6. beta-D-Glucose 6-phosphate ketol-isomerase, EC 5.3.1.9
   beta-D-Glucose 6-phosphate <=> D-fructose-6-phosphate  (cytosol)
   Genes: PWU84191.1 or PWU91869.1

7. D-glyceraldehyde-3-phosphate aldose-ketose-isomerase, EC 5.3.1.1
   Glyceraldehyde3-phosphate <=> Glycerone-phosphate  (cytosol)
   Genes: PWU94039.1 or PWU88615.1 or PWU92173.1

8. 2-Phospho-D-glycerate 2,3-phosphomutase, EC 5.4.2.1, 5.4.2.11, 5.4.2.12
   2-Phospho-D-glycerate <=> 3-Phosphoglycerate  (cytosol)
   Genes: PWV00754.1 or PWU89125.1

9. Ethanol:NAD+ oxidoreductase, EC 1.1.1.1, 1.1.1.71
   NAD + Ethanol <=> NADH + H+ + Acetaldehyde  (cytosol)
   Genes: PWU85742.1 or PWU87926.1 or PWU85755.1 or PWV01581.1 or PWU88263.1 or PWU88273.1 or PWU87920.1 or PWU85749.1

10. Acetaldehyde:NAD+ oxidoreductase, EC 1.2.1.3, 1.2.1.5
   H2O + NAD + Acetaldehyde => NADH + Acetate + 2 H+  (cytosol)
   Genes: PWU92064.1 or PWU96558.1

11. Acetate:CoA ligase (AMP-forming), EC 6.2.1.1
   ATP + CoA + Acetate => PPi + AMP + Acetyl-CoA + H+  (cytosol)
   Genes: PWU97213.1

12. acetyl-CoA:enzyme N6-(dihydrolipoyl)lysine S-acetyltransferase, EC 2.3.1.12
   Acetyl-CoA + Dihydrolipoamide <=> CoA + S-Acetyldihydrolipoamide  (cytosol)
   Genes: PWU89712.1

13. 2-(alpha-Hydroxyethyl)thiamine diphosphate:lipoamide, EC 1.2.4.1
   Lipoamide + 2-Hydroxyethyl-ThPP <=> TPP + S-Acetyldihydrolipoamide  (cytosol)
   Genes: PWU87224.1 and PWU98700.1

14. pyruvate:thiamin diphosphate acetaldehydetransferase (decarboxylating), EC 1.2.4.1, 2.2.1.6, 4.1.1.1
   Pyruvate + TPP + H+ => CO2 + 2-Hydroxyethyl-ThPP  (cytosol)
   Genes: PWU87224.1 and PWU98700.1

15. alpha-D-Glucose 1-phosphate 1,6-phosphomutase, EC 5.4.2.2, 5.4.2.5
   Glucose-1-phosphate <=> D-glucose-6-phosphate  (cytosol)
   Genes: PWU88131.1

16. D-glucose 1-epimerase, EC 5.1.3.3
   D-Glucose <=> beta-D-Glucose  (cytosol)
   Genes: PWU85758.1 or PWU83494.1 or PWU97199.1

Genes: PWU99480.1, PWU99467.1, PWU99477.1, PWU99475.1, PWU99473.1, PWU99471.1, PWU99469.1, PWU87224.1, PWU98700.1, PWU84447.1, PWV01505.1, PWU85630.1, PWU88023.1, PWU94385.1, PWU90431.1, PWU89719.1, PWU96699.1, PWU99892.1, PWU96700.1, PWU99867.1, PWU92064.1, PWU96558.1, PWU84191.1, PWU91869.1, PWU94039.1, PWU88615.1, PWU92173.1, PWU89712.1, PWU95354.1, PWU95353.1, PWU96747.1, PWV00754.1, PWU89125.1, PWU85742.1, PWU87926.1, PWU85755.1, PWV01581.1, PWU88263.1, PWU88273.1, PWU87920.1, PWU85749.1, PWU90894.1, PWU97213.1, PWU88131.1, PWU85758.1, PWU83494.1, PWU97199.1

Subsystem: Glycolysis / Gluconeogenesis